Faecalibacterium_SEED_model (itsamit/Type-2-diabetes): Folate biosynthesis
Organism: an organism or community that the file does not name
10 reactions and 5 genes.
The model file names no subsystems; reactions are grouped by the subsystem or pathway that their identifiers have in BiGG, VMH, KEGG or MetaCyc, so a group may be only a fragment of its pathway.

1. 2 amino 4 hydroxy 6 hydroxymethyl 7 8 dihydropteridine diphosphate 4 aminobenzoate 2 amino 4 hydroxydihydropteridine 6 methenyltransferase (rxn02201_c0), EC 2.5.1.15
   ABEE + 2-Amino-4-hydroxy-6-hydroxymethyl-7-8-dihydropteridinediphosphate => PPi + H+ + Dihydropteroate  (cytosol_0)
   Genes: fig|6666666.1102738.peg.2505

2. 2 amino 4 hydroxy 6 hydroxymethyl 7 8 dihydropteridine 4 aminobenzoate 2 amino 4 hydroxydihydropteridine 6 methenyltransferase (rxn02200_c0), EC 2.5.1.15
   ABEE + 6-hydroxymethyl dihydropterin <=> H2O + Dihydropteroate  (cytosol_0)
   Genes: fig|6666666.1102738.peg.2505

3. 7,8-dihydropteroate:L-glutamate ligase (ADP-forming) (rxn01603_c0), EC 6.3.2.12, 6.3.2.17
   ATP + L-Glutamate + Dihydropteroate => ADP + Phosphate + H+ + Dihydrofolate  (cytosol_0)
   Genes: (fig|6666666.1102738.peg.1227 or fig|6666666.1102738.peg.1822) and (fig|6666666.1102738.peg.1227 or fig|6666666.1102738.peg.1822)

4. GTP 8 9 hydrolase (rxn00302_c0), EC 3.5.4.16
   H2O + GTP => Formamidopyrimidine nucleoside triphosphate  (cytosol_0)
   Genes: fig|6666666.1102738.peg.1157

5. formamidopyrimidine nucleoside triphosphate amidohydrolase (rxn03419_c0), EC 3.5.4.16
   H2O + Formamidopyrimidine nucleoside triphosphate <=> Formate + H+ + 2,5-Diaminopyrimidine nucleoside triphosphate  (cytosol_0)
   Genes: fig|6666666.1102738.peg.1157

6. 2 5 Diaminopyrimidine nucleoside triphosphate mutase (rxn03421_c0), EC 3.5.4.16
   2,5-Diaminopyrimidine nucleoside triphosphate <=> 2,5-Diamino-6-(5'-triphosphoryl-3',4'-trihydroxy-2'-oxopentyl)- amino-4-oxopyrimidine  (cytosol_0)
   Genes: fig|6666666.1102738.peg.1157

7. 2 Amino 4 hydroxy 6 erythro 1 2 3 trihydroxypropyl dihydropteridine triphosphate hydrolase (rxn03174_c0), EC 3.5.4.16
   2,5-Diamino-6-(5'-triphosphoryl-3',4'-trihydroxy-2'-oxopentyl)- amino-4-oxopyrimidine => H2O + 7,8-Dihydroneopterin 3'-triphosphate  (cytosol_0)
   Genes: fig|6666666.1102738.peg.1157

8. 2 Amino 4 hydroxy 6 erythro 1 2 3 trihydroxypropyl dihydropteridine triphosphate phosphohydrolase alkaline optimum (rxn03167_c0), EC 3.1.3.1
   3 H2O + 7,8-Dihydroneopterin 3'-triphosphate => 3 Phosphate + 3 H+ + Dihydroneopterin  (cytosol_0)
   Genes: fig|6666666.1102738.peg.1703

9. 2 amino 4 hydroxy 6 D erythro 1 2 3 trihydroxypropyl 7 8 dihydropteridine glycolaldehyde lyase (rxn02504_c0), EC 4.1.2.25
   Dihydroneopterin => Glycolaldehyde + 6-hydroxymethyl dihydropterin  (cytosol_0)
   Genes: unknown gene

10. Tetrahydrofolate:L-glutamate gamma-ligase (ADP-forming) (rxn00689_c0), EC 6.3.2.17
   ATP + L-Glutamate + Tetrahydrofolate => ADP + Phosphate + H+ + THF-L-glutamate  (cytosol_0)
   Genes: (fig|6666666.1102738.peg.1227 or fig|6666666.1102738.peg.1822) and (fig|6666666.1102738.peg.1227 or fig|6666666.1102738.peg.1822)